Path2Models BMID000000141590: Isoflavonoid biosynthesis
Organism: Bacillus anthracis str. 'Ames Ancestor'
2 reactions and 1 gene.
The model assigns no subsystems; reactions are grouped by the KEGG pathway of their KEGG reaction, so a group may be only a fragment of its pathway. Arrows are two-way because the pipeline did not curate directions.

1. vestitone:NADP+ oxidoreductase, EC 1.3.1.45
   H(+) + 2'-Hydroformononetin + NADPH <-> vestitone + NADP(+)  (intracellular)
   Genes: GBAA_RS14970

2. (+)-sophorol:NADP+ oxidoreductase, EC 1.3.1.45
   H(+) + H(+) + NADPH + 2'-hydroxypseudobaptigenin <-> NADP(+) + (+)-Sophorol  (intracellular)
   Genes: GBAA_RS14970